One subsystem of agita_genomic (mishakula-group/Dechloromonas_agitata_GSM), a genome-scale metabolic model of an organism or community that the file does not name: 3 reactions and 4 genes.

- L-methylmalonyl-CoA-c0 <-> Succinyl-CoA-c0 in the cytosol. (R)-Methylmalonyl-CoA CoA-carbonylmutase (EC 5.4.99.2), encoded by NZ_KI912532_1_1102916_1105012. KEGG R00833; MetaNetX MNXR101661.
- ATP-c0 + H2CO3-c0 + Propionyl-CoA-c0 -> Phosphate-c0 + H+-c0 + ADP-c0 + D-methylmalonyl-CoA-c0 in the cytosol. Propanoyl-CoA:carbon-dioxide ligase (ADP-forming) (EC 6.4.1.3), encoded by (NZ_KI912532_1_1106029_1107603 or NZ_KI912532_1_789041_790645) and NZ_KI912532_1_1107628_1109628. KEGG R01859; MetaNetX MNXR103100.
- L-methylmalonyl-CoA-c0 <-> D-methylmalonyl-CoA-c0 in the cytosol. Methylmalonyl-CoA epimerase (EC 5.1.99.1), no gene assigned. KEGG R02765; MetaNetX MNXR101657.

Subsystem: propanoyl CoA degradation I